AGORA 1.03 Staphylococcus pasteuri SP1: Galactose metabolism
Organism: Staphylococcus pasteuri SP1
6 reactions and 8 genes.

reaction | equation | compartment | EC | gene rule | PMID
6-phospho-beta-galactosidase | Water + Lactose 6-phosphate => 6-Phospho-D-galactose + beta D-glucose | cytosol | - | g.208650.CDS.675 | -
galactose-6-phosphate isomerase | 6-Phospho-D-galactose <=> D-Tagatose 6-phosphate | cytosol | - | g.208650.CDS.506 or g.208650.CDS.0 | -
2-dehydro-3-deoxy-6-phosphogalactonate aldolase | 2-Dehydro-3-deoxy-D-galactonate 6-phosphate <=> Glyceraldehyde 3-phosphate + pyruvate | cytosol | 4.1.2.21, 4.1.2.55 | g.208650.CDS.1187 | -
Tagatose-bisphosphate aldolase | D-Tagatose 1,6-biphosphate <=> Dihydroxyacetone phosphate + Glyceraldehyde 3-phosphate | cytosol | 4.1.2.40 | g.208650.CDS.821 | -
UTP-Glucose-1-Phosphate Uridylyltransferase | D-Glucose 1-phosphate + proton + UTP <=> Diphosphate + UDPglucose | cytosol | - | g.208650.CDS.1836 or g.208650.CDS.1532 | -
UDPglucose 4-Epimerase | UDPglucose <=> UDP-D-galactose(2-) | cytosol | 5.1.3.2 | g.208650.CDS.1260 | -